AGORA2 Clostridium sp L2 50: Transport, extracellular
Organism: Clostridium sp L2 50
80 reactions and 70 genes.

- Acetaldehyde [extracellular space] <-> Acetaldehyde [cytosol]. Acetaldehyde Reversible Transport, no gene assigned. MetaNetX MNXR95212.
- Acetate [extracellular space] <-> Acetate [cytosol]. acetate transporter, no gene assigned.
- Adenosylcobalamin [extracellular space] + ATP [cytosol] + H2O [cytosol] -> Adenosylcobalamin [cytosol] + ADP [cytosol] + H+ [cytosol] + phosphate [cytosol]. Adenosylcobalamin transport via ABC system, encoded by 411489.7.1307_55.peg. MetaNetX MNXR79875.
- L-alanine [extracellular space] + H+ [extracellular space] <-> L-alanine [cytosol] + H+ [cytosol]. L-Alanine Reversible Transport via Proton Symport, no gene assigned. MetaNetX MNXR95704.
- L-arabinose [extracellular space] + ATP [cytosol] + H2O [cytosol] -> ADP [cytosol] + L-arabinose [cytosol] + H+ [cytosol] + phosphate [cytosol]. L-arabinose transport via ABC system (EC 3.6.3.17), encoded by 411489.7.peg.122 or (411489.7.peg.65 and 411489.7.peg.66 and 411489.7.peg.67). MetaNetX MNXR774.
- ATP [cytosol] + Biotin [extracellular space] + H2O [cytosol] -> ADP [cytosol] + Biotin [cytosol] + H+ [cytosol] + phosphate [cytosol]. Biotin transport via ABC system, encoded by 411489.7.512_16.peg. MetaNetX MNXR27598.
- Butyrate [extracellular space] + H+ [extracellular space] <-> Butyrate [cytosol] + H+ [cytosol]. Butyrate Transport via Proton Symport, Reversible, no gene assigned. MetaNetX MNXR96353.
- ATP [cytosol] + Cob(I)alamin [extracellular space] + H2O [cytosol] -> ADP [cytosol] + Cob(I)alamin [cytosol] + H+ [cytosol] + phosphate [cytosol]. Cob(1)alamin transport via ABC system (EC 3.6.3.33), encoded by 411489.7.peg.1307. MetaNetX MNXR81871.
- ATP [cytosol] + Cob(II)alamin [extracellular space] + H2O [cytosol] -> ADP [cytosol] + Cob(II)alamin [cytosol] + H+ [cytosol] + phosphate [cytosol]. Cob(II)alamin transport via ABC system, encoded by 411489.7.peg.1307. MetaNetX MNXR79901.
- ATP [cytosol] + Cadmium [cytosol] + H2O [cytosol] -> ADP [cytosol] + Cadmium [extracellular space] + H+ [cytosol] + phosphate [cytosol]. cadmium transport out via ABC system (EC 3.6.3.3, 3.6.3.46), encoded by 411489.7.peg.1017 or 411489.7.peg.2193 or 411489.7.peg.2259. MetaNetX MNXR19981.
- calcium(2+) [extracellular space] + Citrate [extracellular space] + H+ [extracellular space] <-> calcium(2+) [cytosol] + Citrate [cytosol] + H+ [cytosol]. citrate-ca2[c]:H+ symporter, no gene assigned. MetaNetX MNXR27596.
- CO2 [extracellular space] <-> CO2 [cytosol]. CO2 Transporter via Diffusion, no gene assigned. MetaNetX MNXR96810.
- Co2+ [cytosol] <-> Co2+ [extracellular space]. cobalt transport in/out via permease (no H+), encoded by 411489.7.peg.1578. MetaNetX MNXR82021.
- chromate [cytosol] + H+ [extracellular space] <-> chromate [extracellular space] + H+ [cytosol]. chromate transport out via proton antiport, encoded by 411489.7.peg.1839. MetaNetX MNXR79905.
- ATP [cytosol] + Gemcitabine [extracellular space] + H2O [cytosol] -> ADP [cytosol] + Gemcitabine [cytosol] + H+ [cytosol] + phosphate [cytosol]. Gemcitabine (2,2-difluorodeoxycytidine) Purine nucleoside ABC transporter, no gene assigned.
- 2,2-Difluorodeoxyuridine [cytosol] -> 2,2-Difluorodeoxyuridine [extracellular space]. 2,2-Difluorodeoxyuridine export, no gene assigned.
- ATP [cytosol] + 2-deoxy-D-ribose [extracellular space] + H2O [cytosol] -> ADP [cytosol] + 2-deoxy-D-ribose [cytosol] + H+ [cytosol] + phosphate [cytosol]. Deoxyribose transport via ABC system, encoded by 411489.7.peg.1949 and 411489.7.peg.1950. MetaNetX MNXR53371.
- H+ [extracellular space] + D-lactate [extracellular space] <-> H+ [cytosol] + D-lactate [cytosol]. D-Lactate Transport via Proton Symport, no gene assigned. MetaNetX MNXR97838.
- Ethanol [extracellular space] + H+ [extracellular space] <-> Ethanol [cytosol] + H+ [cytosol]. ethanol reversible transport via proton symport, no gene assigned.
- ATP [cytosol] + Fe2+ [extracellular space] + H2O [cytosol] -> ADP [cytosol] + Fe2+ [cytosol] + H+ [cytosol] + phosphate [cytosol]. iron (II) transport via ABC system, encoded by 411489.7.peg.1656 or 411489.7.peg.734. MetaNetX MNXR2211.
- ATP [cytosol] + Fe3+ [extracellular space] + H2O [cytosol] -> ADP [cytosol] + Fe3+ [cytosol] + H+ [cytosol] + phosphate [cytosol]. iron (III) transport via ABC system (EC 3.6.3.30), no gene assigned. MetaNetX MNXR2227.
- ATP [cytosol] + Folate [cytosol] + H2O [cytosol] -> ADP [cytosol] + Folate [extracellular space] + H+ [cytosol] + phosphate [cytosol]. Folate Transport by ABCa11, encoded by 411489.7.2281_26.peg.
- Formate [extracellular space] <-> Formate [cytosol]. formate transport via diffusion, no gene assigned.
- D-Fructose [extracellular space] + Phosphoenolpyruvate [cytosol] -> D-Fructose 1-phosphate [cytosol] + Pyruvate [cytosol]. D-fructose transport via PEP:Pyr PTS, encoded by (411489.7.peg.1000 and 411489.7.peg.1001 and 411489.7.peg.237 and 411489.7.peg.238 and 411489.7.peg.239) or (411489.7.peg.237 and 411489.7.peg.238 and 411489.7.peg.239). MetaNetX MNXR82881.
- ATP [cytosol] + D-Galactose [extracellular space] + H2O [cytosol] -> ADP [cytosol] + D-Galactose [cytosol] + H+ [cytosol] + phosphate [cytosol]. D-galactose transport via ABC system (EC 3.6.3.17), encoded by 411489.7.peg.1960 and 411489.7.peg.1961 and 411489.7.peg.1965. MetaNetX MNXR50923.
- D-Galactose [extracellular space] <-> D-Galactose [cytosol]. Galactose Transport (Uniport), no gene assigned. MetaNetX MNXR100025.
- ATP [cytosol] + D-glucose [extracellular space] + H2O [cytosol] -> ADP [cytosol] + D-glucose [cytosol] + H+ [cytosol] + phosphate [cytosol]. D-glucose transport via ABC system (EC 3.6.3.17), encoded by 411489.7.peg.122 or (411489.7.peg.65 and 411489.7.peg.66 and 411489.7.peg.67). MetaNetX MNXR93922.
- D-glucose [extracellular space] + Phosphoenolpyruvate [cytosol] -> D-Glucose 6-phosphate [cytosol] + Pyruvate [cytosol]. D-glucose transport via PEP:Pyr PTS, encoded by (411489.7.peg.1000 and 411489.7.peg.1001 and 411489.7.peg.237 and 411489.7.peg.238 and 411489.7.peg.2603) or (411489.7.peg.1000 and 411489.7.peg.1001 and 411489.7.peg.2603) or (411489.7.peg.237 and 411489.7.peg.238 and 411489.7.peg.2603) or 411489.7.peg.2603. MetaNetX MNXR93928.
- H2O [extracellular space] <-> H2O [cytosol]. H2O Transport via Diffusion, no gene assigned. MetaNetX MNXR98641.
- ATP [cytosol] + H2O [cytosol] + Hg2+ [cytosol] -> ADP [cytosol] + H+ [cytosol] + Hg2+ [extracellular space] + phosphate [cytosol]. Mercury (Hg+2) ABC transporter, encoded by 411489.7.peg.1017 or 411489.7.peg.2193 or 411489.7.peg.2259. MetaNetX MNXR2956.
- H+ [extracellular space] + L-histidine [extracellular space] <-> H+ [cytosol] + L-histidine [cytosol]. L-histidine reversible transport via proton symport, no gene assigned. MetaNetX MNXR2972.
- Hypoxanthine [extracellular space] <-> Hypoxanthine [cytosol]. Hypoxanthine Transport, encoded by 411489.7.peg.2426. MetaNetX MNXR100749.
- H+ [extracellular space] + Lactulose [extracellular space] <-> H+ [cytosol] + Lactulose [cytosol]. Lactulose transport via proton symport, no gene assigned.
- ATP [cytosol] + H2O [cytosol] + Maltohexaose [extracellular space] -> ADP [cytosol] + H+ [cytosol] + Maltohexaose [cytosol] + phosphate [cytosol]. maltohexaose transport via ABC system, encoded by 411489.7.peg.46 and 411489.7.peg.47 and 411489.7.peg.48. MetaNetX MNXR55687.
- ATP [cytosol] + H2O [cytosol] + maltotriose [extracellular space] -> ADP [cytosol] + H+ [cytosol] + maltotriose [cytosol] + phosphate [cytosol]. Maltotriose transport via ABC system (EC 3.6.3), encoded by 411489.7.peg.46 and 411489.7.peg.47 and 411489.7.peg.48. MetaNetX MNXR55689.
- ATP [cytosol] + H2O [cytosol] + Maltose [extracellular space] -> ADP [cytosol] + H+ [cytosol] + Maltose [cytosol] + phosphate [cytosol]. maltose transport via ABC system (EC 3.6.3.19), encoded by 411489.7.peg.122 or (411489.7.peg.46 and 411489.7.peg.47 and 411489.7.peg.48) or (411489.7.peg.65 and 411489.7.peg.66 and 411489.7.peg.67). MetaNetX MNXR3403.
- ATP [cytosol] + H2O [cytosol] + mannotriose (beta-1,4) [extracellular space] -> ADP [cytosol] + H+ [cytosol] + mannotriose (beta-1,4) [cytosol] + phosphate [cytosol]. mannotriose transport via ABC transporter, no gene assigned.
- D-Mannose [extracellular space] + Phosphoenolpyruvate [cytosol] -> D-Mannose 6-phosphate [cytosol] + Pyruvate [cytosol]. D-mannose transport via PEP:Pyr PTS, encoded by (411489.7.peg.1000 and 411489.7.peg.1001 and 411489.7.peg.237 and 411489.7.peg.238 and 411489.7.peg.993 and 411489.7.peg.994 and 411489.7.peg.995 and 411489.7.peg.996) or (411489.7.peg.1000 and 411489.7.peg.1001 and 411489.7.peg.993 and 411489.7.peg.994 and 411489.7.peg.995). MetaNetX MNXR3429.
- ATP [cytosol] + H2O [cytosol] + D-Methionine [extracellular space] -> ADP [cytosol] + H+ [cytosol] + D-Methionine [cytosol] + phosphate [cytosol]. D-methionine transport via ABC system, encoded by 411489.7.peg.1828 and 411489.7.peg.1829. MetaNetX MNXR3489.
- ATP [cytosol] + H2O [cytosol] + L-Methionine Sulfoxide [extracellular space] -> ADP [cytosol] + H+ [cytosol] + L-Methionine Sulfoxide [cytosol] + phosphate [cytosol]. L-methionine S-oxide transport via ABC system, encoded by 411489.7.peg.1828 and 411489.7.peg.1829. MetaNetX MNXR3496.
- ATP [cytosol] + H2O [cytosol] + L-methionine-R-sulfoxide [extracellular space] -> ADP [cytosol] + H+ [cytosol] + L-methionine-R-sulfoxide [cytosol] + phosphate [cytosol]. L-methionine R-oxide transport via ABC system, encoded by 411489.7.peg.1828 and 411489.7.peg.1829. MetaNetX MNXR27805.
- ATP [cytosol] + H2O [cytosol] + L-methionine [extracellular space] -> ADP [cytosol] + H+ [cytosol] + L-methionine [cytosol] + phosphate [cytosol]. L-methionine transport via ABC system, encoded by 411489.7.1827_23.peg or 411489.7.1828_24.peg or 411489.7.1829_25.peg. MetaNetX MNXR3503.
- ATP [cytosol] + H2O [cytosol] + Mn2+ [extracellular space] -> ADP [cytosol] + H+ [cytosol] + Mn2+ [cytosol] + phosphate [cytosol]. manganese transport via ABC system (EC 3.6.3.35), no gene assigned. MetaNetX MNXR19986.
- H+ [extracellular space] + Sodium [cytosol] <-> H+ [cytosol] + Sodium [extracellular space]. Sodium Proton Antiporter (H:Na Is 1:1), encoded by 411489.7.peg.1983 or 411489.7.peg.1983 or 411489.7.peg.2247 or 411489.7.peg.2247. MetaNetX MNXR101803.
- Ammonium [extracellular space] <-> Ammonium [cytosol]. Transport of Ammonium ion (EC 3.2.1.18), no gene assigned. MetaNetX MNXR82602.
- NMN [extracellular space] -> NMN [cytosol]. NMN permease, encoded by 411489.7.2238_8.peg. MetaNetX MNXR3830.
- O2 [extracellular space] <-> O2 [cytosol]. O2 Transport (Diffusion), no gene assigned. MetaNetX MNXR102090.
- ATP [cytosol] + H2O [cytosol] + Lead [cytosol] -> ADP [cytosol] + H+ [cytosol] + Lead [extracellular space] + phosphate [cytosol]. Lead (Pb+2) ABC transporter, encoded by 411489.7.peg.1017 or 411489.7.peg.2193 or 411489.7.peg.2259. MetaNetX MNXR94339.
- H+ [extracellular space] + p-Cresol [extracellular space] <-> H+ [cytosol] + p-Cresol [cytosol]. p-cresol transport via proton symport, no gene assigned.
- ATP [cytosol] + H2O [cytosol] + phosphate [extracellular space] -> ADP [cytosol] + H+ [cytosol] + 2 phosphate [cytosol]. phosphate transport via ABC system (EC 3.6.3.27), encoded by 411489.7.peg.2326 and 411489.7.peg.2327 and 411489.7.peg.2328 and 411489.7.peg.2329. MetaNetX MNXR4293.
- 3 Sodium [extracellular space] + phosphate [extracellular space] -> 3 Sodium [cytosol] + phosphate [cytosol]. PIt7ir, encoded by 411489.7.peg.1386 or 411489.7.peg.2323.
- Sodium [extracellular space] + (R)-Pantothenate [extracellular space] -> Sodium [cytosol] + (R)-Pantothenate [cytosol]. Pantothenate sodium symporter, encoded by 411489.7.1313.peg. MetaNetX MNXR103054.
- Sodium [extracellular space] + L-proline [extracellular space] <-> Sodium [cytosol] + L-proline [cytosol]. proline transporter, encoded by 411489.7.peg.1136 or 411489.7.peg.1313. MetaNetX MNXR4455.
- ATP [cytosol] + H2O [cytosol] + Putrescine [extracellular space] -> ADP [cytosol] + H+ [cytosol] + phosphate [cytosol] + Putrescine [cytosol]. Putrescine-ABC transport (EC 3.6.3.31), encoded by (411489.7.peg.1731 and 411489.7.peg.1732 and 411489.7.peg.1733 and 411489.7.peg.1734) or (411489.7.peg.2376 and 411489.7.peg.2377 and 411489.7.peg.2378 and 411489.7.peg.2379). MetaNetX MNXR29076.
- Pyridoxamine [extracellular space] <-> Pyridoxamine [cytosol]. Transport of Pyridoxamine via Diffusion, encoded by 411489.7.peg.1584. MetaNetX MNXR103358.
- Pyridoxine [extracellular space] <-> Pyridoxine [cytosol]. Transport of Pyridoxine via Diffusion, encoded by 411489.7.peg.1584. MetaNetX MNXR103364.
- Pyridoxal [extracellular space] <-> Pyridoxal [cytosol]. Transport of Pyridoxal, encoded by 411489.7.peg.1584. MetaNetX MNXR103370.
- H+ [extracellular space] + Riboflavin [extracellular space] <-> H+ [cytosol] + Riboflavin [cytosol]. riboflavin transport in via proton symport reversible, no gene assigned. MetaNetX MNXR4624.
- H+ [extracellular space] + sulfate [extracellular space] <-> H+ [cytosol] + sulfate [cytosol]. sulfate transport in via proton symport, encoded by 411489.7.peg.1824. MetaNetX MNXR4870.
- ATP [cytosol] + H2O [cytosol] + Spermidine [extracellular space] -> ADP [cytosol] + H+ [cytosol] + phosphate [cytosol] + Spermidine [cytosol]. spermidine transport via ABC system (EC 3.6.3.31), encoded by (411489.7.peg.1731 and 411489.7.peg.1732 and 411489.7.peg.1733 and 411489.7.peg.1734) or (411489.7.peg.2376 and 411489.7.peg.2377 and 411489.7.peg.2378 and 411489.7.peg.2379). MetaNetX MNXR29075.
- ATP [cytosol] + H2O [cytosol] + Stachyose [extracellular space] -> ADP [cytosol] + H+ [cytosol] + phosphate [cytosol] + Stachyose [cytosol]. stachyose transport via ABC system (import), no gene assigned.
- H+ [extracellular space] + uracil [extracellular space] <-> H+ [cytosol] + uracil [cytosol]. uracil transport in via proton symport reversible, encoded by 411489.7.peg.318. MetaNetX MNXR5294.
- aldehydo-D-xylose [extracellular space] <-> aldehydo-D-xylose [cytosol]. D-Xylose Reversible Transport, encoded by 411489.7.peg.1416. MetaNetX MNXR105270.
- ATP [cytosol] + H2O [cytosol] + Zinc [extracellular space] -> ADP [cytosol] + H+ [cytosol] + phosphate [cytosol] + Zinc [cytosol]. zinc transport via ABC system (EC 3.6.3.5), no gene assigned. MetaNetX MNXR5385.
- L-glutamate [extracellular space] + Sodium [extracellular space] -> L-glutamate [cytosol] + Sodium [cytosol]. Major Facilitator (Mfs) Tcdb:2.A.18.6.3, encoded by 411489.7.peg.620.
- Chloride [extracellular space] <-> Chloride [cytosol]. Major Facilitator(MFS) TCDB:2.A.1.14.6, no gene assigned. MetaNetX MNXR1218.
- 7-Aminoclonazepam [extracellular space] <-> 7-Aminoclonazepam [cytosol]. 7-Aminoclonazepam transport, reversible, hypothetical reaction, no gene assigned.
- 7-Amino Nitrozepam [extracellular space] <-> 7-Amino Nitrozepam [cytosol]. 7-Amino Nitrozepam transport, reversible, hypothetical reaction, no gene assigned.
- Chloramphenicol [extracellular space] <-> Chloramphenicol [cytosol]. Chloramphenicol transport, reversible, hypothetical reaction, no gene assigned.
- Clonazepam [extracellular space] <-> Clonazepam [cytosol]. Clonazepam transport, reversible, hypothetical reaction, no gene assigned.
- Nitrosochloramphenicol [extracellular space] <-> Nitrosochloramphenicol [cytosol]. Nitrosochloramphenicol transport, reversible, hypothetical reaction, no gene assigned.
- Nitrazepam, Benzalin, Neozepam [extracellular space] <-> Nitrazepam, Benzalin, Neozepam [cytosol]. Nitrazepam transport, reversible, hypothetical reaction, no gene assigned.
- ATP [cytosol] + Cu2+ [extracellular space] + H2O [cytosol] -> ADP [cytosol] + Cu2+ [cytosol] + H+ [cytosol] + phosphate [cytosol]. Copper transport via ABC system (EC 3.6.3.4), encoded by 411489.7.peg.1017 or 411489.7.peg.2193 or 411489.7.peg.2259. MetaNetX MNXR19990.
- ATP [cytosol] + Cu2+ [cytosol] + H2O [cytosol] -> ADP [cytosol] + Cu2+ [extracellular space] + H+ [cytosol] + phosphate [cytosol]. Copper export via ATPase (EC 3.6.3, 3.6.3.4), encoded by 411489.7.peg.1017 or 411489.7.peg.2193 or 411489.7.peg.2259. MetaNetX MNXR19990.
- potassium [extracellular space] <-> potassium [cytosol]. potassium transport via uniport reversible (facilitated diffusion), no gene assigned. MetaNetX MNXR3189.
- H+ [extracellular space] + potassium [cytosol] -> H+ [cytosol] + potassium [extracellular space]. potassium proton antiporter irreversible, encoded by (411489.7.peg.1804 and 411489.7.peg.1805) or (411489.7.peg.1841 and 411489.7.peg.1842) or (411489.7.peg.713 and 411489.7.peg.714).
- ATP [cytosol] + H2O [cytosol] + magnesium [extracellular space] -> ADP [cytosol] + H+ [cytosol] + magnesium [cytosol] + phosphate [cytosol]. magnesium transport via ABC system (EC 3.6.3.2), no gene assigned. MetaNetX MNXR3513.
- magnesium [cytosol] <-> magnesium [extracellular space]. magnesium transport in/out via permease (no H+), encoded by 411489.7.peg.1578. MetaNetX MNXR3516.
- ATP [cytosol] + H2O [cytosol] + D-ribose [cytosol] -> ADP [cytosol] + H+ [cytosol] + phosphate [cytosol] + D-ribose [extracellular space]. D-ribose transport out via ABC system, encoded by 411489.7.peg.1949 and 411489.7.peg.1950. MetaNetX MNXR69860.
- ATP [cytosol] + H2O [cytosol] + D-ribose [extracellular space] -> ADP [cytosol] + H+ [cytosol] + phosphate [cytosol] + D-ribose [cytosol]. D-ribose transport via ABC system (EC 3.6.3.17), encoded by 411489.7.peg.1949 and 411489.7.peg.1950. MetaNetX MNXR69860.